blankName (saracardoso/Metabolic_Models): Cholesterol metabolism
Organism: Homo sapiens
57 reactions and 31 genes.

1. MAR01437, EC 2.3.3.10
   acetoacetyl-CoA + acetyl-CoA + H2O → CoA + H+ + HMG-CoA  (cytosol)
   Genes: HMGCS1
   Evidence: PMID 7913309, 11087424, 11108725, 1358203, 7893153

2. MAR01451, EC 4.1.1.33
   (R)-5-diphosphomevalonate + ATP → ADP + CO2 + isopentenyl-pPP + Pi  (cytosol)
   Genes: MVD
   Evidence: PMID 8626466, 11108725, 12121718, 12520181, 12736493, 12913254, 14972328, 15467276, 17180682, 8626466, 9375384

3. MAR01457, EC 2.5.1.1, 2.5.1.10, 2.5.1.29
   dimethylallyl-PP + isopentenyl-pPP → geranyl-PP + PPi  (cytosol)
   Genes: GGPS1 or FDPS
   Evidence: PMID 10026212, 9741684, 16684881, 11108725, 12121718, 17180682, 7295734, 8119922, 8188698

4. MAR01460, EC 2.5.1.1, 2.5.1.10, 2.5.1.29
   geranyl-PP + isopentenyl-pPP → farnesyl-PP + PPi  (cytosol)
   Genes: GGPS1 or FDPS
   Evidence: PMID 10026212, 9741684, 16684881, 11108725, 12121718, 17180682, 7295734, 8119922, 8188698

5. MAR01531, EC 1.14.13.15
   H+ + NADH + O2 + provitamin D3 → 27alpha-hydroxy-7-dehydrocholesterol + H2O + NAD+  (cytosol)
   Genes: CYP27A1
   Evidence: PMID 11254748, 12581873 Closed in the default model.

6. MAR01570, EC 1.3.1.72
   H+ + NADPH + zymosterol → cholestenol + NADP+  (cytosol)
   Genes: DHCR24
   Evidence: PMID 12162789, 9291139, 9638657

7. MAR01577, EC 4.1.3.4
   HMG-CoA → acetoacetate + acetyl-CoA  (mitochondria)
   Genes: HMGCL or HMGCLL1
   Evidence: PMID 8440722, 164460, 8440722 Closed in the default model.

8. MAR01576, EC 6.2.1.16
   acetoacetate + ATP + CoA → acetoacetyl-CoA + AMP + PPi  (mitochondria)
   Genes: AACS
   Evidence: PMID 4073493 Closed in the default model.

9. MAR03105, EC 2.3.1.9
   acetoacetyl-CoA + CoA ⇌ 2 acetyl-CoA  (peroxisome)
   Genes: ACAT2
   Evidence: PMID 10064897, 10806397, 1121274, 11330060, 15733928, 1679347, 16927236, 17236799, 1735445, 1979337, 3194209, 6131897, 6378901, 7911016, 8241273

10. MAR04630, EC 1.1.1.34
   2 H+ + HMG-CoA + 2 NADPH → (R)-mevalonate + CoA + 2 NADP+  (peroxisome)
   Genes: HMGCR
   Evidence: PMID 10698924, 11108725, 12454262, 3745272, 3883347 Closed in the default model.

11. Mevalonate Kinase (ATP), EC 2.7.1.36
   (R)-mevalonate + ATP → ADP + H+ + (R)-5-phosphomevalonate  (peroxisome)
   Genes: MVK
   Evidence: PMID 11111079

12. Phosphomevalonate Kinase, EC 2.7.4.2
   ATP + (R)-5-phosphomevalonate → ADP + (R)-5-diphosphomevalonate  (peroxisome)
   Genes: PMVK
   Evidence: PMID 11111079

13. Diphosphomevalonate Decarboxylase, EC 4.1.1.33
   ATP + (R)-5-diphosphomevalonate → ADP + CO2 + isopentenyl-pPP + Pi  (peroxisome)
   Genes: MVD
   Evidence: PMID 8188698

14. Dimethylallyltranstransferase, EC 2.5.1.1
   isopentenyl-pPP + dimethylallyl-PP → PPi + geranyl-PP  (peroxisome)
   Genes: FDPS
   Evidence: PMID 8188698

15. Geranyltranstransferase, EC 2.5.1.10
   isopentenyl-pPP + geranyl-PP → PPi + farnesyl-PP  (peroxisome)
   Genes: FDPS
   Evidence: PMID 8188698

16. Isopentenyl-Diphosphate D-Isomerase, EC 5.3.3.2
   isopentenyl-pPP ⇌ dimethylallyl-PP  (peroxisome)
   Genes: IDI1 or IDI2
   Evidence: PMID 11111079

17. Hydroxymethylglutaryl Coenzyme A Lyase, EC 4.1.3.4
   HMG-CoA → acetyl-CoA + acetoacetate  (peroxisome)
   Genes: HMGCL
   Evidence: PMID 11111079

18. Cytochrome P450 Lanosterol 14-Alpha-Demethylase (NADP), EC 1.14.14.1
   2 H+ + lanosterol + 3 NADPH + 3 O2 → 4,4-dimethyl-5alpha-cholesta-8,14,24-trien-3beta-ol + formate + 4 H2O + 3 NADP+  (cytosol)
   Genes: CYP4F8
   Evidence: PMID 10405341

19. Cholesterol Monooxygenase
   cholesterol + H+ + NADPH + O2 → H2O + NADP+ + 20-hydroxycholesterol  (mitochondria)
   Evidence: PMID 1525048 Closed in the default model.

20. Squalene Synthase, EC 2.5.1.21
   H+ + NADPH + 2 farnesyl-PP → NADP+ + 2 PPi + squalene  (endoplasmic reticulum)
   Genes: FDFT1
   Evidence: PMID 1318747

21. Squalene Epoxidase, Endoplasmic Reticular (NADP), EC 1.14.99.7
   H+ + NADPH + O2 + squalene → H2O + NADP+ + squalene 2,3-oxide  (endoplasmic reticulum)
   Genes: SQLE
   Evidence: PMID 1964954

22. Lanosterol Synthase, EC 5.4.99.7
   squalene 2,3-oxide → lanosterol  (endoplasmic reticulum)
   Genes: LSS
   Evidence: PMID 17925399, 17925400, 18830876, 18830877

23. Lanosterol, NADPH:Oxygen Oxidoreductase (14-Methyl Cleaving), EC 1.14.13.70
   2 H+ + 3 NADPH + 3 O2 + lanosterol → formate + 4 H2O + 3 NADP+ + 4,4-dimethyl-5alpha-cholesta-8,14,24-trien-3beta-ol  (endoplasmic reticulum)
   Genes: CYP51A1
   Evidence: PMID 11969204, 7946524

24. C-14 Sterol Reductase, EC 1.3.1.70
   H+ + NADPH + 4,4-dimethyl-5alpha-cholesta-8,14,24-trien-3beta-ol → NADP+ + 14-demethyllanosterol  (endoplasmic reticulum)
   Genes: TM7SF2
   Evidence: PMID 16784888

25. C-4 Sterol Methyl Oxidase (4, 4-Dimethylzymosterol), EC 4.2.1.17
   3 H+ + 3 NADPH + 3 O2 + 14-demethyllanosterol → 4 H2O + 3 NADP+ + 4alpha-carboxy-4beta-methyl-5alpha-cholesta-8,24-dien-3beta-ol  (endoplasmic reticulum)
   Genes: MSMO1 Closed in the default model.

26. C-3 Sterol Dehydrogenase (4-Methylzymosterol)
   NADP+ + 4alpha-carboxy-4beta-methyl-5alpha-cholesta-8,24-dien-3beta-ol → CO2 + H+ + NADPH + 3-keto-4-methylzymosterol  (endoplasmic reticulum)
   Genes: NSDHL
   Evidence: PMID 10710235, 14506130

27. C-4 Methyl Sterol Oxidase
   NADP+ + O2 + 3-keto-4-methylzymosterol → CO2 + H+ + NADPH + Zymosterol Intermediate 2  (endoplasmic reticulum)
   Genes: NSDHL

28. C-3 Sterol Keto Reductase (Zymosterol), EC 4.2.1.17
   H+ + NADPH + Zymosterol Intermediate 2 → NADP+ + zymosterol  (endoplasmic reticulum)
   Genes: HSD17B4
   Evidence: PMID 12829805

29. 3-Beta-Hydroxysteroid-Delta (8), Delta (7)-Isomerase, EC 5.3.3.5
   zymosterol → 5alpha-cholesta-7,24-dien-3beta-ol  (endoplasmic reticulum)
   Genes: EBP
   Evidence: PMID 10391219

30. Lathosterol Oxidase, EC 1.3.3.2
   H+ + NADPH + O2 + 5alpha-cholesta-7,24-dien-3beta-ol → 2 H2O + NADP+ + 7-dehydrodesmosterol  (endoplasmic reticulum)
   Genes: SC5D
   Evidence: PMID 10344195

31. 7-Dehydrocholesterol Reductase, EC 1.3.1.21
   H+ + NADPH + 7-dehydrodesmosterol → NADP+ + desmosterol  (endoplasmic reticulum)
   Genes: DHCR7
   Evidence: PMID 9465114

32. 24-Dehydrocholesterol Reductase [Precursor], EC 2.3.1.42
   FADH2 + desmosterol → cholesterol + FAD  (endoplasmic reticulum)
   Genes: DHCR24
   Evidence: PMID 17984220, 19520779, 19520780 Closed in the default model.

33. Desmosterol Reductase
   H+ + NADPH + desmosterol → cholesterol + NADP+  (endoplasmic reticulum)
   Genes: DHCR24
   Evidence: PMID 17015489, 18216769, 6833883, 11229876 Closed in the default model.

34. Lanosterol D24-Reductase, EC 1.3.1.72
   NADP+ + lathosterol ⇌ H+ + NADPH + 5alpha-cholesta-7,24-dien-3beta-ol  (endoplasmic reticulum)
   Genes: DHCR24
   Evidence: PMID 7946524

35. Delta24-Sterol Reductase, EC 1.3.1.72
   H+ + NADPH + zymosterol → NADP+ + cholestenol  (endoplasmic reticulum)
   Genes: DHCR24
   Evidence: PMID 12162789, 9291139, 9638657 Closed in the default model.

36. 3-Beta-Hydroxysteroid-Delta (8), Delta (7)-Isomerase, EC 5.3.3.5
   cholestenol → lathosterol  (endoplasmic reticulum)
   Genes: EBP
   Evidence: PMID 10391219

37. Lathosterol Oxidase, EC 1.3.3.2
   H+ + NADPH + O2 + lathosterol → 2 H2O + NADP+ + provitamin D3  (endoplasmic reticulum)
   Genes: SC5D or CYP7A1
   Evidence: PMID 10344195 Closed in the default model.

38. 7-Dehydrocholesterol Reductase, EC 1.3.1.21
   H+ + NADPH + provitamin D3 → cholesterol + NADP+  (endoplasmic reticulum)
   Genes: DHCR7
   Evidence: PMID 15670717

39. 5Alpha-Cholest-7-En-3Beta-Ol Delta7-Delta8-Isomerase, EC 5.3.3.5
   lathosterol ⇌ cholestenol  (endoplasmic reticulum)
   Genes: EBP
   Evidence: PMID 12133002, 4475632, 5810070

40. C-4 Methyl Sterol Oxidase
   NAD+ + O2 + 3-keto-4-methylzymosterol → CO2 + H+ + NADH + Zymosterol Intermediate 2  (endoplasmic reticulum)
   Genes: MSMO1 or NSDHL Closed in the default model.

41. Hydroxysteroid (17-Beta) Dehydrogenase 7, EC 1.1.1.270
   3 H+ + NADP+ + 3-keto-4-methylzymosterol ⇌ NADPH + 4alpha-methylzymosterol  (endoplasmic reticulum)
   Genes: HSD17B7
   Evidence: PMID 10544267, 12732193, 12829805

42. Biosynthesis of Steroids Enzyme Catalyzed
   2 H2O + 4alpha-methylzymosterol → CO2 + 6 H+ + zymosterol  (endoplasmic reticulum)
   Evidence: PMID 11108725

43. C-3 Sterol Dehydrogenase (4-Methylzymosterol)
   NAD+ + 4alpha-carboxy-4beta-methyl-5alpha-cholesta-8,24-dien-3beta-ol → CO2 + H+ + NADH + 3-keto-4-methylzymosterol  (endoplasmic reticulum)
   Genes: NSDHL
   Evidence: PMID 12829805

44. 4, 4-Dimethyl-5A-Cholesta-8, 24-Dien-3B-Ol:NADP+ D14-Oxidoreductase, EC 1.3.1.70
   NADP+ + 14-demethyllanosterol → H+ + NADPH + 4,4-dimethyl-5alpha-cholesta-8,14,24-trien-3beta-ol  (endoplasmic reticulum)
   Genes: TM7SF2
   Evidence: PMID 11969204, 7946524 Closed in the default model.

45. Methylsterol Monooxygenase, EC 1.14.13.72
   H+ + NADPH + 2 O2 + 14-demethyllanosterol → 2 H2O + NADP+ + 4alpha-carboxy-4beta-methyl-5alpha-cholesta-8,24-dien-3beta-ol  (endoplasmic reticulum)
   Evidence: PMID 14653780, 6299366, 7430141

46. Presqualene Diphosphate:Farnesyl-Diphosphate Farnesyltransferase, EC 2.5.1.21
   H+ + NADPH + presqualene-PP ⇌ NADP+ + PPi + squalene  (endoplasmic reticulum)
   Genes: FDFT1
   Evidence: PMID 10449533, 1527001, 7864626, 8509416

47. Farnesyl-Diphosphate:Farnesyl-Diphosphate Farnesyltransferase, EC 2.5.1.21
   2 farnesyl-PP ⇌ PPi + presqualene-PP  (endoplasmic reticulum)
   Genes: FDFT1
   Evidence: PMID 11108725, 1527001, 17180682, 7864626, 8509416

48. RE3180C
   3 24,25-dihydrolanosterol + CO2 → 2 H2O + 3 4,4-Dimethylcholesta-8(9),14-Dien-3Beta-Ol + 4 One Carbon Unit  (cytosol)
   Evidence: PMID 11111101 Closed in the default model.

49. Delta14-Sterol Reductase, EC 1.3.1.70
   H+ + NADPH + 4,4-Dimethylcholesta-8(9),14-Dien-3Beta-Ol → 4,4-dimethyl-5alpha-cholesta-8-en-3-beta-ol + NADP+  (cytosol)
   Genes: TM7SF2
   Evidence: PMID 11111101 Closed in the default model.

50. RE3181C
   CO2 + 3 lanosterol → 3 4,4-dimethyl-5alpha-cholesta-8,14,24-trien-3beta-ol + 2 H2O + 4 One Carbon Unit  (cytosol)
   Evidence: PMID 11111101 Closed in the default model.

51. Hydrolysis of 1-Gamma-Linolenoyl-Cholesterol, Cholesterol-Ester (18:3, Delta 6, 9, 12), EC 3.1.1.13
   H2O + 1-Gamma-Linolenoyl-Cholesterol, Cholesterol-Ester (18:3, Delta 6, 9, 12) → cholesterol + gamma-linolenate + H+  (lysosome)
   Genes: LIPA or CEL
   Evidence: PMID 377822 Closed in the default model.

52. Hydrolysis of 1-Linoleoyl-Cholesterol, Cholesterol-Ester (18:2, Delta 9, 12), EC 3.1.1.13
   H2O + 1-Linoleoyl-Cholesterol, Cholesterol-Ester (18:2, Delta 9, 12) → cholesterol + H+ + linoleate  (lysosome)
   Genes: LIPA or CEL
   Evidence: PMID 377822 Closed in the default model.

53. Hydrolysis of 1-Vaccenoyl-Cholesterol, Cholesterol-Ester (18:1, Delta 11), EC 3.1.1.13
   H2O + 1-Vaccenoyl-Cholesterol, Cholesterol-Ester (18:1, Delta 11) → cholesterol + cis-vaccenic acid + H+  (lysosome)
   Genes: LIPA or CEL
   Evidence: PMID 377822 Closed in the default model.

54. Hydrolysis of 1-Timnodnoyl-Cholesterol, Cholesterol-Ester (20:5, Delta 5, 8, 11, 14, 17), EC 3.1.1.13
   H2O + 1-Timnodnoyl-Cholesterol, Cholesterol-Ester (20:5, Delta 5,8,11,14,17) → cholesterol + EPA + H+  (lysosome)
   Genes: LIPA or CEL
   Evidence: PMID 377822 Closed in the default model.

55. Hydrolysis of Cholesteryl Arachidonate, Cholesterol-Ester (20:4, Delta 5, 8, 11, 14), EC 3.1.1.13
   H2O + Cholesteryl Arachidonate, Cholesterol-Ester (20:4, Delta 5,8,11,14) → arachidonate + cholesterol + H+  (lysosome)
   Genes: LIPA or CEL
   Evidence: PMID 377822 Closed in the default model.

56. Hydrolysis of Cholesteryl Docosahexanoate, Cholesterol-Ester (22:6, Delta 4, 7, 10, 13, 16, 19), EC 3.1.1.13
   H2O + Cholesteryl Docosahexanoate, Cholesterol-Ester (22:6, Delta 4,7,10,13,16,19) → cholesterol + DHA + H+  (lysosome)
   Genes: LIPA or CEL
   Evidence: PMID 377822 Closed in the default model.

57. Formation of Mevalonate-Lactone
   (R)-mevalonate + H+ → H2O + Mevalonate-Lactone  (cytosol)
   Evidence: PMID 11522061 Closed in the default model.